GCF_009876415.1 (pascalaldo/bigg_models_data): genome-scale metabolic model of an organism or community that the file does not name
File GCF_009876415.1.xml in the GitHub repository pascalaldo/bigg_models_data.

The model has 1377 reactions, 861 metabolites and 916 genes. Metabolites by compartment: cytosol 594, extracellular space 178, periplasm 89.
The model file names no subsystems; reactions are grouped by the subsystem or pathway that their identifiers have in BiGG, VMH, KEGG or MetaCyc, so a group may be only a fragment of its pathway.

Subsystems (reactions, genes):
- Reactions with no subsystem: 188, 8
- Transport: 122, 176
- Nucleotide Salvage Pathway: 89, 83
- Cofactor and Prosthetic Group Biosynthesis: 85, 77
- Alternate Carbon Metabolism: 79, 115
- Transport, Inner Membrane: 60, 64
- Nucleotide Metabolism: 43, 14
- Transport, extracellular: 32, 51
- Amino Acid Metabolism: 29, 6
- Inorganic Ion Transport and Metabolism: 26, 19
- Glycolysis / Gluconeogenesis: 25, 39
- Transport, Outer Membrane Porin: 25, 2
- Arginine and proline metabolism: 23, 23
- Purine and Pyrimidine Biosynthesis: 22, 31
- Methionine Metabolism: 21, 27
- Pyrimidine metabolism: 19, 7
- Tyrosine, Tryptophan, and Phenylalanine Metabolism: 18, 23
- Valine, leucine, and isoleucine metabolism: 17, 15
- Cell Envelope Biosynthesis: 17, 21
- Murein Recycling: 16, 11
- Pentose phosphate pathway: 15, 40
- Pyruvate metabolism: 13, 27
- Transport, Outer Membrane: 13, 0
- ATP-driven transport: 13, 22
- Threonine and Lysine Metabolism: 13, 19
- Murein Biosynthesis: 12, 6
- Glycine and Serine Metabolism: 11, 17
- Butanoate metabolism: 11, 8
- Histidine metabolism: 11, 13
- Glycerophospholipid metabolism: 11, 8
- Carbohydrate Metabolism: 10, 9
- Secondary transporters: 10, 7
- Starch and sucrose metabolism: 9, 11
- Fructose and mannose metabolism: 8, 12
- Purine metabolism: 8, 4
- Transport, ABC system: 8, 3
- Alanine and Aspartate Metabolism: 8, 14
- Carbohydrates and related molecules: 8, 6
- Cofactor and Prosthetic Group Metabolism: 8, 14
- Citric Acid Cycle: 7, 6
- Nucleotides and nucleic acids: 7, 3
- Oxidative Phosphorylation: 7, 17
- Amino acids and related molecules: 7, 7
- PEP-dependent transporter: 6, 26
- Folate Metabolism: 6, 5
- Glutamate metabolism: 6, 12
- Metabolite Repair: 6, 1
- Central Metabolism: 5, 4
- Membrane Lipid Metabolism: 5, 11
- Exchange and demand reactions: 5, 0
- Cysteine Metabolism: 5, 13
- Alternate Carbon and Nitrogen source, Dipeptide Metabolism: 5, 1
- Galactose metabolism: 5, 5
- Lipids: 4, 4
- Fatty Acid Degradation: 4, 1
- PHAs Metabolism: 4, 0
- Lysine biosynthesis: 4, 3
- Phenylalanine, tyrosine and tryptophan biosynthesis: 4, 4
- Alanine, aspartate and glutamate metabolism: 3, 1
- Riboflavin metabolism: 3, 5
- Nucleotides: 3, 2
- Glycerolipid metabolism: 3, 3
- Glycine, serine and threonine metabolism: 3, 2
- Nicotinate and nicotinamide metabolism: 3, 2
- Cell Envelope Biosynthesis, Cellulose Metabolism: 3, 0
- Transport of unknown mechanism: 3, 0
- Oxidoreduction of electron transfer metabolites: 3, 4
- NAD Metabolism: 3, 5
- Valine, leucine and isoleucine degradation: 3, 3
- Lipid Metabolism: 3, 3
- Anaplerotic Reactions: 3, 3
- Cell Wall/Membrane/Envelope Metabolism: 3, 3
- Phosphonate and phosphate metabolism: 3, 4
- Fatty Acid Metabolism: 2, 1
- Energy Production and Conversion: 2, 2
- aminophosphonate metabolism: 2, 1
- Purine metabolism (De novo): 2, 2
- Stickland Reaction: 2, 2
- Vitamin B12 and protoheme metabolism: 2, 1
- beta-Alanine metabolism: 2, 1
- Aromatic Compound degradation: 2, 0
- ROS Detoxification: 2, 2
- Redox Metabolism: 2, 1
- Folate biosynthesis: 2, 0
- Alternate Carbon source: 2, 4
- Glyoxylate Metabolism: 2, 3
- Nitrite metabolism: 2, 1
- Glyoxylate and dicarboxylate metabolism: 2, 2
- Amino acid metabolism: Valine, Leucine and Isoleucine biosynthesis: 2, 1
- Mannitol Metabolism: 2, 1
- Biomass and maintenance functions: 2, 1
- Alternate Carbon: 1, 1
- Pantothenate and CoA biosynthesis: 1, 0
- Ubiquinone and other terpenoid-quinone biosynthesis: 1, 0
- Aromatic Acid Breakdown: 1, 1
- Alternate Carbon, Butanediol Metabolism: 1, 2
- Coenzymes and prosthetic groups: 1, 1
- IMP Biosynthesis: 1, 1
- Cofactor and Prosthetic Group Biosynthesis, Pantothenate and CoA Biosynthesis: 1, 1
- ARG transport: 1, 0
- Alternate Carbon and Nitrogen source, Amines and Polyamines Metabolism: 1, 1
- Energy Metabolism: 1, 1
- Transport, solvent extrusion: 1, 1
- Phosphate and sulfur: 1, 0
- Iron uptake and metabolism: 1, 0
- Membrane bioenergetics: 1, 1
- Cholesterol metabolism: 1, 1
- Putative Transporters: 1, 1
- Glutathione metabolism: 1, 1
- Hydrogen production: 1, 0
- Citrate cycle (TCA cycle): 1, 1
- Polyprenyl Metabolism: 1, 0
- Terpenoid backbone biosynthesis: 1, 1
- Methylglyoxal Metabolism: 1, 0
- Inositol phosphate metabolism: 1, 0
- Sulfur metabolism: 1, 0
- Cofactor biosynthesis: Folate biosynthesis: 1, 1
- Other: 1, 0
- Nitrogen metabolism: 1, 1
- TCA cycle: 1, 1
- Vitamins and Cofactor Biosynthesis: 1, 1
- CoA Biosynthesis: 1, 1
- Translation: 1, 1
- Raffinose Metabolism: 1, 1
- Thiamine metabolism: 1, 1
- Tryptophan metabolism: 1, 1
- Aminosugar metabolism: 1, 0
- Amino sugar and nucleotide sugar metabolism: 1, 1
- Channel-type facilitator: 1, 3

Biomass reaction Biomass reaction: 0.000223 10-Formyltetrahydrofolate + 0.513689 L-Alanine + 0.000223 S-Adenosyl-L-methionine + 0.295792 L-Arginine + 0.241055 L-Asparagine + 0.241055 L-Aspartate + 54.1248 ATP + 0.005205 Calcium + 0.005205 Chloride + 0.000576 Coenzyme A + 0.0001 Co2+ + 0.133508 CTP + 0.000709 Copper + 0.09158 L-Cysteine + 0.026166 DATP + 0.027017 DCTP + 0.027017 DGTP + 0.026166 DTTP + 0.000223 Flavin adenine dinucleotide oxidized + 0.006715 Fe2+ + 0.007808 Iron (Fe3+) + 0.26316 L-Glutamine + 0.26316 L-Glutamate + 0.612638 Glycine + 0.215096 GTP + 48.6015 H2O + 0.094738 L-Histidine + 0.290529 L-Isoleucine + 0.195193 Potassium + 0.450531 L-Leucine + 0.343161 L-Lysine + 0.153686 L-Methionine + 0.008675 Magnesium + 0.000223 5,10-Methylenetetrahydrofolate + 0.000691 Manganese + 0.0001 Menaquinol 8 + 0.001831 Nicotinamide adenine dinucleotide + 0.000447 Nicotinamide adenine dinucleotide phosphate + 0.185265 L-Phenylalanine + 0.221055 L-Proline + 0.000223 Pyridoxal 5'-phosphate + 0.000223 Riboflavin C17H20N4O6 + 0.215792 L-Serine + 0.004338 Sulfate + 0.000223 5,6,7,8-Tetrahydrofolate + 0.000223 Thiamine diphosphate + 0.253687 L-Threonine + 0.056843 L-Tryptophan + 0.137896 L-Tyrosine + 0.1 Undecaprenyl-diphospho-N-acetylmuramoyl-(N-acetylglucosamine)-L-ala-D-glu-meso-2,6-diaminopimeloyl-D-ala-D-ala + 0.144104 UTP + 0.423162 L-Valine + 0.000341 Zinc => 53.95 ADP + 53.95 H+ + 53.9457 Phosphate + 0.773903 Diphosphate